# Glycolysis / Gluconeogenesis - Aeromonas hydrophila J-1
KEGG pathway ahj00010
Organism: Aeromonas hydrophila J-1 (Prokaryotes > Bacteria > other Gammaproteobacteria > Aeromonas)
Projected from a reference pathway through KEGG orthologs, so not all of it need apply to this organism.
Class: Metabolism > Carbohydrate metabolism

## Glycolysis (Embden-Meyerhof pathway), glucose => pyruvate (module M00001, complete in this genome)
1) alpha-D-Glucose => alpha-D-Glucose 6-phosphate. ATP + alpha-D-Glucose <=> ADP + alpha-D-Glucose 6-phosphate (R01786, EC 2.7.1.2). Catalysed by glucokinase: glk (V469_15940). Alternatively: Polyphosphate + alpha-D-Glucose <=> Polyphosphate + alpha-D-Glucose 6-phosphate (R02189, EC 2.7.1.63). Catalysed by polyphosphate glucokinase: V469_18500.
2) alpha-D-Glucose 6-phosphate <=> D-Fructose 6-phosphate (R13199, EC 5.3.1.9). Catalysed by glucose-6-phosphate isomerase: pgi (V469_22445); glucose-6-phosphate isomerase, archaeal: V469_11850.
3) D-Fructose 6-phosphate => D-Fructose 1,6-bisphosphate. ATP + D-Fructose 6-phosphate <=> ADP + D-Fructose 1,6-bisphosphate (R00756, EC 2.7.1.11). Catalysed by 6-phosphofructokinase 1: V469_12040.
4) D-Fructose 1,6-bisphosphate <=> Glycerone phosphate + D-Glyceraldehyde 3-phosphate (R01068, EC 4.1.2.13). Catalysed by fructose-bisphosphate aldolase, class II: V469_19140.
5) Glycerone phosphate <=> D-Glyceraldehyde 3-phosphate. D-Glyceraldehyde 3-phosphate <=> Glycerone phosphate (R01015, EC 5.3.1.1). Catalysed by triosephosphate isomerase (TIM): V469_04915, V469_12035.
6) D-Glyceraldehyde 3-phosphate <=> 3-Phospho-D-glyceroyl phosphate. D-Glyceraldehyde 3-phosphate + Orthophosphate + NAD+ <=> 3-Phospho-D-glyceroyl phosphate + NADH + H+ (R01061, EC 1.2.1.12). Catalysed by glyceraldehyde 3-phosphate dehydrogenase (phosphorylating): V469_03400, V469_04640.
7) 3-Phospho-D-glyceroyl phosphate <=> 3-Phospho-D-glycerate. ATP + 3-Phospho-D-glycerate <=> ADP + 3-Phospho-D-glyceroyl phosphate (R01512, EC 2.7.2.3). Catalysed by phosphoglycerate kinase: V469_19145.
8) 3-Phospho-D-glycerate <=> 2-Phospho-D-glycerate. 2-Phospho-D-glycerate <=> 3-Phospho-D-glycerate (R01518, EC 5.4.2.12). Catalysed by 2,3-bisphosphoglycerate-independent phosphoglycerate mutase: V469_21765.
9) 2-Phospho-D-glycerate <=> Phosphoenolpyruvate. 2-Phospho-D-glycerate <=> Phosphoenolpyruvate + H2O (R00658, EC 4.2.1.11). Catalysed by enolase 1/2/3: eno (V469_18945).
10) Phosphoenolpyruvate => Pyruvate. ATP + Pyruvate <=> ADP + Phosphoenolpyruvate (R00200, EC 2.7.1.40). Catalysed by pyruvate kinase: V469_00145, V469_06230, V469_15950.

## Gluconeogenesis, oxaloacetate => fructose-6P (module M00003, complete in this genome)
1) Oxaloacetate => Phosphoenolpyruvate. ATP + Oxaloacetate <=> ADP + Phosphoenolpyruvate + CO2 (R00341, EC 4.1.1.49). Catalysed by phosphoenolpyruvate carboxykinase (ATP): V469_20280.
2) Phosphoenolpyruvate <=> 2-Phospho-D-glycerate. Reaction R00658 (eno), as in step 9 of module M00001.
3) 2-Phospho-D-glycerate <=> 3-Phospho-D-glycerate. Reaction R01518 (V469_21765), as in step 8 of module M00001.
4) 3-Phospho-D-glycerate <=> 3-Phospho-D-glyceroyl phosphate. Reaction R01512 (V469_19145), as in step 7 of module M00001.
5) 3-Phospho-D-glyceroyl phosphate <=> D-Glyceraldehyde 3-phosphate. Reaction R01061 (V469_03400, V469_04640), as in step 6 of module M00001.
6) D-Glyceraldehyde 3-phosphate <=> Glycerone phosphate. Reaction R01015 (V469_04915, V469_12035), as in step 5 of module M00001.
7) Glycerone phosphate + D-Glyceraldehyde 3-phosphate <=> D-Fructose 1,6-bisphosphate. Reaction R01068 (V469_19140), as in step 4 of module M00001.
8) D-Fructose 1,6-bisphosphate => D-Fructose 6-phosphate. D-Fructose 1,6-bisphosphate + H2O <=> D-Fructose 6-phosphate + Orthophosphate (R00762, EC 3.1.3.11). Catalysed by fructose-1,6-bisphosphatase II: V469_20785; fructose-1,6-bisphosphatase I: V469_09760.

## Pyruvate oxidation, pyruvate => acetyl-CoA (module M00307, complete in this genome)
1) Pyruvate + Thiamin diphosphate => 2-(alpha-Hydroxyethyl)thiamine diphosphate. Pyruvate + Thiamin diphosphate <=> 2-(alpha-Hydroxyethyl)thiamine diphosphate + CO2 (R00014, EC 1.2.4.1). Catalysed by pyruvate dehydrogenase E1 component: aceE (V469_02140).
2) 2-(alpha-Hydroxyethyl)thiamine diphosphate + Enzyme N6-(lipoyl)lysine <=> [Dihydrolipoyllysine-residue acetyltransferase] S-acetyldihydrolipoyllysine + Thiamin diphosphate (R03270, EC 1.2.4.1). Catalysed by pyruvate dehydrogenase E1 component: aceE.
3) [Dihydrolipoyllysine-residue acetyltransferase] S-acetyldihydrolipoyllysine <=> Acetyl-CoA + Enzyme N6-(dihydrolipoyl)lysine. Acetyl-CoA + Enzyme N6-(dihydrolipoyl)lysine <=> CoA + [Dihydrolipoyllysine-residue acetyltransferase] S-acetyldihydrolipoyllysine (R02569, EC 2.3.1.12). Catalysed by pyruvate dehydrogenase E2 component (dihydrolipoyllysine-residue acetyltransferase): aceF (V469_02145).
* Alternative to steps 1-3: Pyruvate => Acetyl-CoA. Pyruvate + CoA + NAD+ <=> Acetyl-CoA + CO2 + NADH + H+ (R00209, EC 1.2.1.104). Catalysed by pyruvate dehydrogenase E1 component: aceE; dihydrolipoyl dehydrogenase: V469_02150; pyruvate dehydrogenase E2 component (dihydrolipoyllysine-residue acetyltransferase): aceF. Alternatively: 2 Reduced ferredoxin + Acetyl-CoA + CO2 + 2 H+ <=> 2 Oxidized ferredoxin + Pyruvate + CoA (R01196, EC 1.2.7.1). Catalysed by pyruvate-ferredoxin/flavodoxin oxidoreductase: V469_05585, V469_14945. Alternatively: Pyruvate + CoA + Oxidized flavodoxin <=> Acetyl-CoA + CO2 + Reduced flavodoxin (R10866, EC 1.2.8.1). Catalysed by pyruvate-ferredoxin/flavodoxin oxidoreductase: V469_05585, V469_14945.
4) Enzyme N6-(dihydrolipoyl)lysine <=> Enzyme N6-(lipoyl)lysine. Enzyme N6-(dihydrolipoyl)lysine + NAD+ <=> Enzyme N6-(lipoyl)lysine + NADH + H+ (R07618, EC 1.8.1.4). Catalysed by dihydrolipoyl dehydrogenase: V469_02150.

## Further reactions
* alpha-D-Glucose <=> beta-D-Glucose (R01602, EC 5.1.3.3). Catalysed by aldose 1-epimerase: V469_00905.
* beta-D-Glucose => beta-D-Glucose 6-phosphate. ATP + beta-D-Glucose <=> ADP + beta-D-Glucose 6-phosphate (R01600, EC 2.7.1.2). Catalysed by glucokinase: glk.
* beta-D-Glucose => beta-D-Glucose 6-phosphate. Polyphosphate + beta-D-Glucose <=> Polyphosphate + beta-D-Glucose 6-phosphate (R02187, EC 2.7.1.63). Catalysed by polyphosphate glucokinase: V469_18500.
* alpha-D-Glucose 6-phosphate <=> beta-D-Glucose 6-phosphate (R02739, EC 5.1.3.15, 5.3.1.9). Catalysed by glucose-6-phosphate 1-epimerase: V469_03395; glucose-6-phosphate isomerase: pgi; glucose-6-phosphate isomerase, archaeal: V469_11850.
* alpha-D-Glucose 6-phosphate <=> beta-D-Fructose 6-phosphate (R02740, EC 5.3.1.9). Catalysed by glucose-6-phosphate isomerase: pgi; glucose-6-phosphate isomerase, archaeal: V469_11850.
* Pyruvate <=> Phosphoenolpyruvate. ATP + Pyruvate + H2O <=> AMP + Phosphoenolpyruvate + Orthophosphate (R00199, EC 2.7.9.2). Catalysed by pyruvate, water dikinase: V469_08310.
* Acetate => Acetyl-CoA. ATP + Acetate + CoA <=> AMP + Diphosphate + Acetyl-CoA (R00235, EC 6.2.1.1). Catalysed by acetyl-CoA synthetase: V469_04730.
* Acetaldehyde <=> Acetate. Acetaldehyde + NADP+ + H2O <=> Acetate + NADPH + H+ (R00711, EC 1.2.1.-). Catalysed by aldehyde dehydrogenase: V469_16525.
* Ethanol <=> Acetaldehyde. Ethanol + NAD+ <=> Acetaldehyde + NADH + H+ (R00754, EC 1.1.1.1). Catalysed by S-(hydroxymethyl)glutathione dehydrogenase / alcohol dehydrogenase: V469_22150; acetaldehyde dehydrogenase / alcohol dehydrogenase: V469_08710; alcohol dehydrogenase: V469_15120.
* D-Glucose 1-phosphate <=> alpha-D-Glucose 6-phosphate (R00959, EC 5.4.2.2). Catalysed by phosphoglucomutase: V469_14730.
* D-Glucose => alpha-D-Glucose 6-phosphate. Protein N(pi)-phospho-L-histidine + D-Glucose <=> Protein histidine + alpha-D-Glucose 6-phosphate (R02738, EC 2.7.1.199). Catalysed by sugar PTS system EIIA component: V469_06305; glucose PTS system EIICB or EIICBA component: V469_16905; maltose/glucose PTS system EIICB component: V469_15545.
* Salicin => Salicin 6-phosphate. Protein N(pi)-phospho-L-histidine + Salicin <=> Protein histidine + Salicin 6-phosphate (R04394, EC 2.7.1.-). Catalysed by sugar PTS system EIIA component: V469_06305.
* Salicin 6-phosphate => beta-D-Glucose 6-phosphate. Salicin 6-phosphate + H2O <=> Salicyl alcohol + beta-D-Glucose 6-phosphate (R05134, EC 3.2.1.86). Catalysed by 6-phospho-beta-glucosidase: V469_10090.
* Arbutin => Arbutin 6-phosphate. Protein N(pi)-phospho-L-histidine + Arbutin <=> Protein histidine + Arbutin 6-phosphate (R05132, EC 2.7.1.-). Catalysed by sugar PTS system EIIA component: V469_06305.
* Arbutin 6-phosphate => beta-D-Glucose 6-phosphate. Arbutin 6-phosphate + H2O <=> Hydroquinone + beta-D-Glucose 6-phosphate (R05133, EC 3.2.1.86). Catalysed by 6-phospho-beta-glucosidase: V469_10090.

## Modules complete in this genome
* Glycolysis, core module involving three-carbon compounds (M00002)
* Gluconeogenesis, oxaloacetate => fructose-6P (M00003)
* Glycolysis (Embden-Meyerhof pathway), glucose => pyruvate (M00001)
* Pyruvate oxidation, pyruvate => acetyl-CoA (M00307)
